Published model iLC915: Reactions with no subsystem (part 2 of 7)
Organism: Komagataella phaffii GS115
1111 reactions and 810 genes.

160. ATP:CDP phosphotransferase (r615)
   ATP_C10H16N5O13P3 + CDP_C9H15N3O11P2 <-> ADP_C10H15N5O10P2 + CTP_C9H16N3O14P3  (cytoplasm)
   Genes: PAS_chr2-2_0059

161. ATP:dTDP phosphotransferase (r616)
   ATP_C10H16N5O13P3 + dTDP_C10H16N2O11P2 <-> ADP_C10H15N5O10P2 + dTTP_C10H17N2O14P3  (cytoplasm)
   Genes: PAS_chr2-2_0059

162. ATP:dCDP phosphotransferase (r617)
   ATP_C10H16N5O13P3 + dCDP_C9H15N3O10P2 <-> ADP_C10H15N5O10P2 + dCTP_C9H16N3O13P3  (cytoplasm)
   Genes: PAS_chr2-2_0059

163. ATP:dTMP phosphotransferase (r622)
   ATP_C10H16N5O13P3 + dTMP_C10H15N2O8P <-> ADP_C10H15N5O10P2 + dTDP_C10H16N2O11P2  (cytoplasm)
   Genes: PAS_chr3_0262

164. Tetrahydrofolate:L-glutamate gamma-ligase (ADP-forming) (r1053)
   ATP_C10H16N5O13P3 + L-Glutamate_C5H9NO4 + Tetrahydrofolate_C19H23N7O6 <-> ADP_C10H15N5O10P2 + Orthophosphate_H3PO4 + Tetrahydrofolyl-[Glu](2)_C24H30N8O9  (cytoplasm)
   Genes: PAS_chr4_0196

165. ATP:myo-inositol 1-phosphotransferase (r582)
   ATP_C10H16N5O13P3 + myo-Inositol_C6H12O6 <-> ADP_C10H15N5O10P2 + Inositol 1-phosphate_C6H13O9P  (cytoplasm)

166. ATP:[isocitrate dehydrogenase (NADP+)] phosphotransferase (r594)
   ATP_C10H16N5O13P3 + [Isocitrate dehydrogenase (NADP+)]_C4H6N2O3R2 <-> ADP_C10H15N5O10P2 + [Isocitrate dehydrogenase (NADP+)] phosphate_C4H7N2O6PR2  (cytoplasm)
   Genes: PAS_chr3_0349

167. Mitochondrial pyrimidine nucleotide transporter (r1279)
   H+_H [cytoplasm] + ADP_C10H15N5O10P2 [cytoplasm] + Orthophosphate_H3PO4 [cytoplasm] + ATP_C10H16N5O13P3 [mitochondria] + H2O_H2O [mitochondria] <-> ATP_C10H16N5O13P3 [cytoplasm] + H+_H [mitochondria] + H2O_H2O [cytoplasm] + ADP_C10H15N5O10P2 [mitochondria] + Orthophosphate_H3PO4 [mitochondria]
   Genes: PAS_chr1-4_0423 or PAS_chr4_0210

168. ATP:D-ribose 5-phosphotransferase (r560)
   ATP_C10H16N5O13P3 + D-Ribose_C5H10O5 -> D-Ribose 5-phosphate_C5H11O8P + ADP_C10H15N5O10P2  (cytoplasm)
   Genes: PAS_chr3_0604

169. ADP vacuolar transport (r1407)
   ATP_C10H16N5O13P3 [vacuole] + H2O_H2O [vacuole] + H+_H [cytoplasm] + ADP_C10H15N5O10P2 [cytoplasm] + Orthophosphate_H3PO4 [cytoplasm] <-> ATP_C10H16N5O13P3 [cytoplasm] + H+_H [vacuole] + ADP_C10H15N5O10P2 [vacuole] + Orthophosphate_H3PO4 [vacuole] + H2O_H2O [cytoplasm]
   Genes: PAS_chr1-4_0423 or PAS_chr4_0210

170. ATP:oxaloacetate carboxy-lyase (r864)
   ATP_C10H16N5O13P3 + Oxaloacetate_C4H4O5 -> Phosphoenolpyruvate_C3H5O6P + ADP_C10H15N5O10P2 + CO2_CO2  (cytoplasm)
   Genes: PAS_FragB_0061

171. Phosphoenolpyruvate:3-phosphoshikimate (r499)
   Phosphoenolpyruvate_C3H5O6P + Shikimate 3-phosphate_C7H11O8P -> 5-O-(1-Carboxyvinyl)-3-phosphoshikimate_C10H13O10P + Orthophosphate_H3PO4  (cytoplasm)
   Genes: PAS_chr3_0506

172. 5-O-(1-Carboxyvinyl)-3-phosphoshikimate phosphate-lyase (r956)
   5-O-(1-Carboxyvinyl)-3-phosphoshikimate_C10H13O10P -> Chorismate_C10H10O6 + Orthophosphate_H3PO4  (cytoplasm)
   Genes: PAS_chr2-1_0637

173. chorismate pyruvate-lyase (amino-accepting; anthranilate-forming) (r879)
   L-Glutamine_C5H10N2O3 + Chorismate_C10H10O6 -> L-Glutamate_C5H9NO4 + Pyruvate_C3H4O3 + Anthranilate_C7H7NO2  (cytoplasm)
   Genes: PAS_chr3_0962 or PAS_chr2-1_0158 or PAS_chr2-2_0075

174. L-Phenylalanine:2-oxoglutarate aminotransferase (r522)
   L-Glutamate_C5H9NO4 + Phenylpyruvate_C9H8O3 <-> 2-Oxoglutarate_C5H6O5 + L-Phenylalanine_C9H11NO2  (cytoplasm)
   Genes: PAS_chr1-4_0608 or PAS_chr4_0147

175. 4-Trimethylammoniobutanoate,2-oxoglutarate:oxygen oxidoreductase (r111)
   2-Oxoglutarate_C5H6O5 + Oxygen_O2 + 4-Trimethylammoniobutanoate_C7H16NO2 -> Succinate_C4H6O4 + Carnitine_C7H16NO3 + CO2_CO2  (cytoplasm)
   Genes: PAS_chr1-1_0127 or PAS_chr1-4_0675

176. Acetyl-CoA:carbon-dioxide ligase (ADP-forming) (r1081)
   ATP_C10H16N5O13P3 + Acetyl-CoA_C23H38N7O17P3S + CO2_CO2 -> ADP_C10H15N5O10P2 + Orthophosphate_H3PO4 + Malonyl-CoA_C24H38N7O19P3S  (cytoplasm)
   Genes: PAS_chr1-4_0249

177. inosine:phosphate alpha-D-ribosyltransferase (r469)
   Inosine_C10H12N4O5 + Orthophosphate_H3PO4 <-> alpha-D-Ribose 1-phosphate_C5H11O8P + Hypoxanthine_C5H4N4O  (cytoplasm)
   Genes: PAS_chr1-1_0132

178. guanosine:orthophosphate ribosyltransferase (r471)
   Guanosine_C10H13N5O5 + Orthophosphate_H3PO4 <-> alpha-D-Ribose 1-phosphate_C5H11O8P + Guanine_C5H5N5O  (cytoplasm)
   Genes: PAS_chr1-1_0132

179. Nicotinate D-ribonucleoside:orthophosphate ribosyltransferase (r467)
   Nicotinate D-ribonucleoside_C11H14NO6 + Orthophosphate_H3PO4 <-> Nicotinate_C6H5NO2 + alpha-D-Ribose 1-phosphate_C5H11O8P + H+_H  (cytoplasm)
   Genes: PAS_chr1-1_0132

180. Nicotinate D-ribonucleotide:diphosphate phosphoribosyltransferase (r477)
   Nicotinate_C6H5NO2 + 5-Phospho-alpha-D-ribose 1-diphosphate_C5H13O14P3 -> Nicotinate D-ribonucleotide_C11H15NO9P + Diphosphate_P2H4O7  (cytoplasm)
   Genes: PAS_chr2-1_0221

181. ATP:nicotinamide-nucleotide adenylyltransferase (r630)
   ATP_C10H16N5O13P3 + Nicotinate D-ribonucleotide_C11H15NO9P -> Deamino-NAD+_C21H27N6O15P2 + Diphosphate_P2H4O7  (cytoplasm)
   Genes: PAS_chr1-4_0181

182. Deamido-NAD+:L-glutamine amido-ligase (AMP-forming) (r1068)
   ATP_C10H16N5O13P3 + Deamino-NAD+_C21H27N6O15P2 + L-Glutamine_C5H10N2O3 + H2O_H2O -> NAD+_C21H28N7O14P2 + L-Glutamate_C5H9NO4 + Diphosphate_P2H4O7 + AMP_C10H14N5O7P  (cytoplasm)
   Genes: PAS_chr4_0233

183. L-2-Aminoadipate-6-semialdehyde:NAD+ 6-oxidoreductase (r161)
   NAD+_C21H28N7O14P2 + L-2-Aminoadipate 6-semialdehyde_C6H11NO3 + H2O_H2O -> NADH_C21H29N7O14P2 + H+_H + L-2-Aminoadipate_C6H11NO4  (cytoplasm)
   Genes: PAS_chr1-4_0153

184. Shikimate:NADP+ 3-oxidoreductase (r41)
   H+_H + 3-Dehydroshikimate_C7H8O5 + NADPH_C21H30N7O17P3 -> Shikimate_C7H10O5 + NADP+_C21H29N7O17P3  (cytoplasm)
   Genes: PAS_chr3_0506

185. ATP:shikimate 3-phosphotransferase (r585)
   ATP_C10H16N5O13P3 + Shikimate_C7H10O5 -> Shikimate 3-phosphate_C7H11O8P + ADP_C10H15N5O10P2  (cytoplasm)
   Genes: PAS_chr3_0506

186. Isocitrate:NADP+ oxidoreductase (r69)
   Isocitrate_C6H8O7 + NADP+_C21H29N7O17P3 -> Oxalosuccinate_C6H6O7 + H+_H + NADPH_C21H30N7O17P3  (cytoplasm)
   Genes: PAS_chr2-1_0580 and PAS_chr1-1_0233

187. oxalosuccinate carboxy-lyase (2-oxoglutarate-forming) (r67)
   Oxalosuccinate_C6H6O7 -> 2-Oxoglutarate_C5H6O5 + CO2_CO2  (cytoplasm)
   Genes: PAS_chr2-1_0580 and PAS_chr1-1_0233

188. N6,N6,N6-Trimethyl-L-lysine,2-oxoglutarate:oxygen oxidoreductase (r114)
   2-Oxoglutarate_C5H6O5 + Oxygen_O2 + N6,N6,N6-Trimethyl-L-lysine_C9H20N2O2 -> Succinate_C4H6O4 + 3-Hydroxy-N6,N6,N6-trimethyl-L-lysine_C9H21N2O3 + CO2_CO2  (cytoplasm)

189. 3-hydroxy-6-N-trimethyllysine aldolase (r871)
   3-Hydroxy-N6,N6,N6-trimethyl-L-lysine_C9H21N2O3 -> 4-Trimethylammoniobutanal_C7H16NO + Glycine_C2H5NO2  (cytoplasm)

190. glycine:oxygen oxidoreductase (deaminating); (r243)
   Oxygen_O2 + Glycine_C2H5NO2 + H2O_H2O -> H2O2_H2O2 + NH3_NH3 + Glyoxylate_C2H2O3  (cytoplasm)
   Genes: PAS_chr3_1033

191. superoxide:superoxide oxidoreductase (r135)
   H2O2_H2O2 -> Oxygen_O2 + 2 H+_H  (cytoplasm)
   Genes: PAS_chr4_0786 or PAS_chr1-1_0275

192. L-Aspartic acid:oxygen oxidoreductase (deaminating) (r239)
   Oxygen_O2 + L-Aspartate_C4H7NO4 + H2O_H2O -> H2O2_H2O2 + NH3_NH3 + Oxaloacetate_C4H4O5  (cytoplasm)
   Genes: PAS_chr3_0406

193. Nicotinamide amidohydrolase (r784)
   Nicotinamide_C6H6N2O + H2O_H2O <-> Nicotinate_C6H5NO2 + NH3_NH3  (cytoplasm)
   Genes: PAS_chr3_0361

194. primary-amine oxidase (r242)
   Oxygen_O2 + H2O_H2O + 1,3-Diaminopropane_C3H10N2 -> H2O2_H2O2 + NH3_NH3 + 3-Aminopropanal_C3H7NO  (cytoplasm)
   Genes: PAS_chr2-1_0307 or PAS_chr4_0621 or PAS_chr1-4_0441

195. spermidine:oxygen oxidoreductase (spermidine-forming) (r265)
   Oxygen_O2 + Spermine_C10H26N4 + H2O_H2O -> H2O2_H2O2 + Spermidine_C7H19N3 + 3-Aminopropanal_C3H7NO  (cytoplasm)

196. Spermidine:(acceptor) oxidoreductase (r267)
   Oxygen_O2 + Spermidine_C7H19N3 + H2O_H2O -> H2O2_H2O2 + 1,3-Diaminopropane_C3H10N2 + 4-Aminobutyraldehyde_C4H9NO  (cytoplasm)

197. S-adenosylmethioninamine:spermidine 3-aminopropyltransferase (r498)
   S-Adenosylmethioninamine_C14H23N6O3S + Spermidine_C7H19N3 -> 5'-Methylthioadenosine_C11H15N5O3S + Spermine_C10H26N4  (cytoplasm)
   Genes: PAS_chr2-1_0885 or PAS_chr4_0648

198. L-Cysteine:oxygen oxidoreductase (r101)
   Oxygen_O2 + L-Cysteine_C3H7NO2S -> 3-Sulfino-L-alanine_C3H7NO4S  (cytoplasm)
   Genes: PAS_chr2-2_0322

199. 3-Sulfino-L-alanine carboxy-lyase (r852)
   3-Sulfino-L-alanine_C3H7NO4S -> Hypotaurine_C2H7NO2S + CO2_CO2  (cytoplasm)
   Genes: PAS_chr3_0965 or PAS_chr2-1_0343

200. hypotaurine:NAD+ oxidoreductase (r275)
   Hypotaurine_C2H7NO2S + NAD+_C21H28N7O14P2 + H2O_H2O -> Taurine_C2H7NO3S + NADH_C21H29N7O14P2 + H+_H  (cytoplasm)

201. Taurine, 2-oxoglutarate:O2 oxidoreductase (sulfite-forming) (r112)
   2-Oxoglutarate_C5H6O5 + Taurine_C2H7NO3S + Oxygen_O2 -> Succinate_C4H6O4 + Aminoacetaldehyde_C2H5NO + Sulfite_H2SO3 + CO2_CO2  (cytoplasm)
   Genes: PAS_chr2-1_0014 or PAS_chr2-1_0198 or PAS_c034_0014

202. 3-Mercaptopyruvate:cyanide sulfurtransferase (r668)
   Sulfite_H2SO3 + Mercaptopyruvate_C3H4O3S -> Pyruvate_C3H4O3 + Thiosulfate_HS2O3  (cytoplasm)
   Genes: PAS_chr2-1_0698

203. D-citramalate synthase (r361)
   Pyruvate_C3H4O3 + H2O_H2O + Acetyl-CoA_C23H38N7O17P3S -> (R)-2-Methylmalate_C5H8O5 + CoA_C21H36N7O16P3S  (cytoplasm)

204. (R)-2-Methylmalate hydro-lyase (r923)
   (R)-2-Methylmalate_C5H8O5 -> 2-Methylmaleate_C5H6O4 + H2O_H2O  (cytoplasm)

205. 3-isopropylmalate/(R)-2-methylmalate dehydratase (r924)
   2-Methylmaleate_C5H6O4 + H2O_H2O -> D-erythro-3-Methylmalate_C5H8O5  (cytoplasm)

206. (2R,3S)-3-methylmalate:NAD+ oxidoreductase (r77)
   NAD+_C21H28N7O14P2 + D-erythro-3-Methylmalate_C5H8O5 -> NADH_C21H29N7O14P2 + H+_H + 2-Oxobutanoate_C4H6O3 + CO2_CO2  (cytoplasm)
   Genes: PAS_chr3_0039

207. L-Kynurenine,NADPH:oxygen oxidoreductase (3-hydroxylating) (r121)
   Oxygen_O2 + H+_H + L-Kynurenine_C10H12N2O3 + NADPH_C21H30N7O17P3 -> 3-Hydroxy-L-kynurenine_C10H12N2O4 + H2O_H2O + NADP+_C21H29N7O17P3  (cytoplasm)
   Genes: PAS_chr4_0830

208. 3-Hydroxy-L-kynurenine hydrolase (r847)
   3-Hydroxy-L-kynurenine_C10H12N2O4 + H2O_H2O -> L-Alanine_C3H7NO2 + 3-Hydroxyanthranilate_C7H7NO3  (cytoplasm)
   Genes: PAS_chr3_1194

209. L-Alanine:glyoxylate aminotransferase (r534)
   L-Alanine_C3H7NO2 + Glyoxylate_C2H2O3 -> Pyruvate_C3H4O3 + Glycine_C2H5NO2  (cytoplasm)
   Genes: PAS_chr4_0416

210. L-Valine:pyruvate aminotransferase (r537)
   Pyruvate_C3H4O3 + L-Valine_C5H11NO2 <-> L-Alanine_C3H7NO2 + 3-Methyl-2-oxobutanoic acid_C5H8O3  (cytoplasm)
   Genes: PAS_chr1-4_0579

211. L-Alanine:tRNA(Ala) ligase (AMP-forming) (r1037)
   ATP_C10H16N5O13P3 + L-Alanine_C3H7NO2 + tRNA(Ala) -> Diphosphate_P2H4O7 + L-Alanyl-tRNA + AMP_C10H14N5O7P  (cytoplasm)
   Genes: PAS_chr3_0462

212. CTP:phosphatidate cytidyltransferase (r637)
   CTP_C9H16N3O14P3 + 1,2-Diacyl-sn-glycerol 3-phosphate_C5H7O8PR2 <-> Diphosphate_P2H4O7 + CDP-diacylglycerol_C14H19N3O15P2R2  (cytoplasm)
   Genes: PAS_chr2-2_0044

213. squalene synthase (r500)
   H+_H + NADPH_C21H30N7O17P3 + 2 trans,trans-Farnesyl diphosphate_C15H28O7P2 <-> 2 Diphosphate_P2H4O7 + NADP+_C21H29N7O17P3 + Squalene_C30H50  (cytoplasm)
   Genes: PAS_chr3_0317

214. UTP:alpha-D-glucose-1-phosphate uridylyltransferase (r657)
   alpha-D-Glucose 1-phosphate_C6H13O9P + UTP_C9H15N2O15P3 <-> Diphosphate_P2H4O7 + UDP-glucose_C15H24N2O17P2  (cytoplasm)
   Genes: PAS_chr1-3_0122

215. UDP-glucose glucophosphohydrolase (r836)
   UDP-glucose_C15H24N2O17P2 + H2O_H2O -> D-Glucose 1-phosphate_C6H13O9P + UMP_C9H13N2O9P  (cytoplasm)

216. RNA (mmol/g) (r1098)
   0.7727 GMP_C10H14N5O8P + 1.0152 UMP_C9H13N2O9P + 0.7576 CMP_C9H14N3O8P + 0.7727 AMP_C10H14N5O7P -> RNA  (cytoplasm)

217. Biomass (g/gDW) (r1090)
   35.7 ATP_C10H16N5O13P3 + 0.369 Carbohydrates + 0.0756 Lipids + 0.37 Protein + 0.0583 RNA + 0.0013 DNA + 35.7 H2O_H2O -> Biomass + 35.7 ADP_C10H15N5O10P2 + 35.7 Orthophosphate_H3PO4  (cytoplasm)

218. Deoxyguanosine:orthophosphate ribosyltransferase (r470)
   Deoxyguanosine_C10H13N5O4 + Orthophosphate_H3PO4 <-> Guanine_C5H5N5O + 2-Deoxy-D-ribose 1-phosphate_C5H11O7P  (cytoplasm)
   Genes: PAS_chr1-1_0132

219. Guanine aminohydrolase (r813)
   Guanine_C5H5N5O + H2O_H2O -> NH3_NH3 + Xanthine_C5H4N4O2  (cytoplasm)
   Genes: PAS_chr1-4_0524

220. xanthine:NAD+ oxidoreductase (r137)
   NAD+_C21H28N7O14P2 + Xanthine_C5H4N4O2 + H2O_H2O -> NADH_C21H29N7O14P2 + H+_H + Urate_C5H4N4O3  (cytoplasm)
   Genes: PAS_chr2-2_0112

221. Spontaneous (r1332)
   H+_H + 5-Hydroxy-2-oxo-4-ureido-2,5-dihydro-1H-imidazole-5-carboxylate_C5H6N4O5 <-> (R)(-)-Allantoin_C4H6N4O3 + CO2_CO2  (cytoplasm)

222. S)(+)-Allantoin racemase (r976)
   (S)(+)-Allantoin_C4H6N4O3 <-> (R)(-)-Allantoin_C4H6N4O3  (cytoplasm)

223. Carbon-dioxide:ammonia ligase (r1073)
   2 ATP_C10H16N5O13P3 + L-Glutamine_C5H10N2O3 + H2O_H2O + CO2_CO2 -> L-Glutamate_C5H9NO4 + Carbamoyl phosphate_CH4NO5P + 2 ADP_C10H15N5O10P2 + Orthophosphate_H3PO4  (cytoplasm)
   Genes: PAS_chr2-2_0142

224. L-Tyrosine:2-oxoglutarate aminotransferase (r523)
   L-Glutamate_C5H9NO4 + 3-(4-Hydroxyphenyl)pyruvate_C9H8O4 <-> 2-Oxoglutarate_C5H6O5 + L-Tyrosine_C9H11NO3  (cytoplasm)
   Genes: PAS_chr1-4_0608 or PAS_chr4_0147

225. L-Kynurenine:2-oxoglutarate aminotransferase (r538)
   2-Oxoglutarate_C5H6O5 + L-Kynurenine_C10H12N2O3 -> L-Glutamate_C5H9NO4 + 4-(2-Aminophenyl)-2,4-dioxobutanoate_C10H9NO4  (cytoplasm)
   Genes: PAS_chr3_1132

226. L-Leucine:2-oxoglutarate aminotransferase (r531)
   L-Glutamate_C5H9NO4 + 4-Methyl-2-oxopentanoate_C6H10O3 <-> 2-Oxoglutarate_C5H6O5 + L-Leucine_C6H13NO2  (cytoplasm)
   Genes: PAS_chr4_0248

227. L-Valine:2-oxoglutarate aminotransferase (r532)
   L-Glutamate_C5H9NO4 + 3-Methyl-2-oxobutanoic acid_C5H8O3 <-> 2-Oxoglutarate_C5H6O5 + L-Valine_C5H11NO2  (cytoplasm)
   Genes: PAS_chr4_0248

228. L-Isoleucine:2-oxoglutarate aminotransferase (r533)
   L-Glutamate_C5H9NO4 + (S)-3-Methyl-2-oxopentanoic acid_C6H10O3 <-> 2-Oxoglutarate_C5H6O5 + L-Isoleucine_C6H13NO2  (cytoplasm)
   Genes: PAS_chr4_0248

229. flavanone,2-oxoglutarate:oxygen oxidoreductase (3-hydroxylating) (r115)
   2-Oxoglutarate_C5H6O5 + Oxygen_O2 + Naringenin_C15H12O5 -> Succinate_C4H6O4 + Dihydrokaempferol_C15H12O6 + CO2_CO2  (cytoplasm)
   Genes: PAS_chr3_0366

230. cis-3,4-leucopelargonidin:NADP+ 4-oxidoreductase (r38)
   H+_H + Dihydrokaempferol_C15H12O6 + NADPH_C21H30N7O17P3 -> cis-3,4-Leucopelargonidin_C15H14O6 + NADP+_C21H29N7O17P3  (cytoplasm)
   Genes: PAS_chr3_0014 or PAS_chr3_0446 or PAS_chr3_0447 or PAS_chr3_0448 or PAS_chr3_0449 or PAS_chr4_0336

231. Prephenate:NADP+ oxidoreductase(decarboxylating) (r181)
   Prephenate_C10H10O6 + NADP+_C21H29N7O17P3 -> H+_H + 3-(4-Hydroxyphenyl)pyruvate_C9H8O4 + CO2_CO2 + NADPH_C21H30N7O17P3  (cytoplasm)
   Genes: PAS_chr2-2_0317

232. tRNA-dihydrouridine synthase (r1)
   H+_H + Uridine_C9H12N2O6 + NADPH_C21H30N7O17P3 -> 3,4-dihydrouridine + NADP+_C21H29N7O17P3  (cytoplasm)
   Genes: PAS_chr1-4_0247 or PAS_FragB_0019

233. NADP+ 2'-phosphohydrolase (r700)
   H2O_H2O + NADP+_C21H29N7O17P3 -> NAD+_C21H28N7O14P2 + Orthophosphate_H3PO4  (cytoplasm)

234. Glutaryl-CoA:(acceptor) 2,3-oxidoreductase (r233)
   NAD+_C21H28N7O14P2 + Glutaryl-CoA_C26H42N7O19P3S -> NADH_C21H29N7O14P2 + H+_H + Crotonoyl-CoA_C25H40N7O17P3S + CO2_CO2  (cytoplasm)

235. dethiobiotin:sulfur sulfurtransferase (r669)
   2 H+_H + 2 S-Adenosyl-L-methionine_C15H22N6O5S + Dethiobiotin_C10H18N2O3 + Sulfur_S -> 2 L-Methionine_C5H11NO2S + Biotin_C10H16N2O3S + 2 5'-Deoxyadenosine_C10H13N5O3  (cytoplasm)
   Genes: PAS_chr1-3_0052

236. ATP:L-methionine S-adenosyltransferase (r511)
   ATP_C10H16N5O13P3 + L-Methionine_C5H11NO2S + H2O_H2O -> S-Adenosyl-L-methionine_C15H22N6O5S + Diphosphate_P2H4O7 + Orthophosphate_H3PO4  (cytoplasm)
   Genes: PAS_chr3_0876

237. S-Adenosyl-L-methionine:L-homocysteine S-methyltransferase (r287)
   S-Adenosyl-L-methionine_C15H22N6O5S + L-Homocysteine_C4H9NO2S -> S-Adenosyl-L-homocysteine_C14H20N6O5S + L-Methionine_C5H11NO2S  (cytoplasm)
   Genes: PAS_chr4_0664 or PAS_chr2-1_0160

238. S-Adenosyl-L-homocysteine hydrolase (r775)
   S-Adenosyl-L-homocysteine_C14H20N6O5S + H2O_H2O -> L-Homocysteine_C4H9NO2S + Adenosine_C10H13N5O4  (cytoplasm)
   Genes: PAS_chr3_0890

239. 5-Methyltetrahydrofolate:L-homocysteine S-methyltransferase (r291)
   L-Homocysteine_C4H9NO2S + 5-Methyltetrahydrofolate_C20H25N7O6 -> Tetrahydrofolate_C19H23N7O6 + L-Methionine_C5H11NO2S  (cytoplasm)
   Genes: PAS_chr4_0664

240. 5,6,7,8-Tetrahydrofolate:NADP+ oxidoreductase (r259)
   Tetrahydrofolate_C19H23N7O6 + NADP+_C21H29N7O17P3 <-> H+_H + Dihydrofolate_C19H21N7O6 + NADPH_C21H30N7O17P3  (cytoplasm)
   Genes: PAS_chr1-4_0697

241. 5-methyltetrahydrofolate:NADP+ oxidoreductase (r256)
   H+_H + 5,10-Methylenetetrahydrofolate_C20H23N7O6 + NADPH_C21H30N7O17P3 -> 5-Methyltetrahydrofolate_C20H25N7O6 + NADP+_C21H29N7O17P3  (cytoplasm)
   Genes: PAS_chr2-2_0145 or PAS_chr2-2_0182

242. 5,10-methylenetetrahydrofolate:NAD+ oxidoreductase (r252)
   5,10-Methylenetetrahydrofolate_C20H23N7O6 + NADP+_C21H29N7O17P3 <-> 5,10-Methenyltetrahydrofolate_C20H22N7O6 + NADPH_C21H30N7O17P3  (cytoplasm)
   Genes: PAS_chr1-3_0220

243. S-Aminomethyldihydrolipoylprotein:(6S)-tetrahydrofolate (r307)
   5,10-Methenyltetrahydrofolate_C20H22N7O6 + H2O_H2O -> 5-Formyltetrahydrofolate_C20H23N7O7  (cytoplasm)

244. 5-Formyltetrahydrofolate cyclo-ligase (ADP-forming) (r1059)
   ATP_C10H16N5O13P3 + H+_H + 5-Formyltetrahydrofolate_C20H23N7O7 -> ADP_C10H15N5O10P2 + 5,10-Methenyltetrahydrofolate_C20H22N7O6 + Orthophosphate_H3PO4  (cytoplasm)

245. Deoxyadenosine:orthophosphate ribosyltransferase (r472)
   Deoxyadenosine_C10H13N5O3 + Orthophosphate_H3PO4 <-> Adenine_C5H5N5 + 2-Deoxy-D-ribose 1-phosphate_C5H11O7P  (cytoplasm)
   Genes: PAS_chr1-1_0132

246. Deoxyinosine:orthophosphate ribosyltransferase (r473)
   Deoxyinosine_C10H12N4O4 + Orthophosphate_H3PO4 <-> Hypoxanthine_C5H4N4O + 2-Deoxy-D-ribose 1-phosphate_C5H11O7P  (cytoplasm)
   Genes: PAS_chr1-1_0132

247. hypoxanthine:NAD+ oxidoreductase (r136)
   NAD+_C21H28N7O14P2 + Hypoxanthine_C5H4N4O + H2O_H2O -> NADH_C21H29N7O14P2 + H+_H + Xanthine_C5H4N4O2  (cytoplasm)
   Genes: PAS_chr2-2_0112

248. trypanathione:NADP+ oxidoreductase (r273)
   H+_H + Trypanothione disulfide_C27H47N9O10S2 + NADPH_C21H30N7O17P3 -> Trypanothione_C27H49N9O10S2 + NADP+_C21H29N7O17P3  (cytoplasm)

249. trypanothione:hydroperoxide oxidoreductase (r96)
   Trypanothione_C27H49N9O10S2 + ROOH_HO2R -> H2O_H2O + Trypanothione disulfide_C27H47N9O10S2 + ROH_HOR  (cytoplasm)
   Genes: PAS_chr3_0906 or PAS_chr1-1_0155 or PAS_chr2-2_0220

250. ATPase (r818)
   ATP_C10H16N5O13P3 + H2O_H2O -> ADP_C10H15N5O10P2 + Orthophosphate_H3PO4  (cytoplasm)
   Genes: PAS_chr3_0342 or PAS_chr1-3_0195 or PAS_chr1-1_0002 or PAS_chr1-1_0054 or PAS_chr1-1_0079 or PAS_chr1-1_0114 or PAS_chr1-1_0117 or PAS_chr1-1_0299 or PAS_chr1-1_0428 or PAS_chr1-4_0233 or PAS_chr1-4_0519 or PAS_chr2-1_0011 or PAS_chr2-1_0807 or PAS_chr2-1_0057 or PAS_chr2-1_0813 or PAS_chr2-1_0710 or PAS_chr2-1_0756 or PAS_chr3_0342 or PAS_chr3_0731 or PAS_chr3_0881 or PAS_chr3_0918 or PAS_chr3_1006 or PAS_chr3_1091 or (PAS_chr4_0736 and PAS_chr4_0731 and PAS_chr4_0226 and PAS_chr4_0300 and PAS_chr4_0387) or (PAS_chr4_0419 and PAS_chr4_0732)

251. 2'-Deoxyguanosine 5'-monophosphate phosphohydrolase (r725)
   dGMP_C10H14N5O7P + H2O_H2O <-> Deoxyguanosine_C10H13N5O4 + Orthophosphate_H3PO4  (cytoplasm)

252. deoxyuridine:orthophosphate 2-deoxy-D-ribosyltransferase; (r474)
   Deoxyuridine_C9H12N2O5 + Orthophosphate_H3PO4 <-> 2-Deoxy-D-ribose 1-phosphate_C5H11O7P + Uracil_C4H4N2O2  (cytoplasm)
   Genes: PAS_chr1-1_0132

253. 1D-myo-Inositol 4-phosphate phosphohydrolase (r711)
   H2O_H2O + myo-Inositol 4-phosphate_C6H13O9P <-> Orthophosphate_H3PO4 + myo-Inositol_C6H12O6  (cytoplasm)
   Genes: PAS_chr2-1_0178 or PAS_chr2-1_0178 or PAS_chr2-1_0424

254. D-myo-Inositol-1,4-bisphosphate 1-phosphohydrolase (r731)
   H2O_H2O + 1D-myo-Inositol 1,4-bisphosphate_C6H14O12P2 <-> Orthophosphate_H3PO4 + myo-Inositol 4-phosphate_C6H13O9P  (cytoplasm)
   Genes: PAS_chr2-1_0178 or PAS_chr2-1_0178 or PAS_chr2-1_0424 or PAS_chr3_0281

255. 1,4-alpha-D-Glucan:orthophosphate alpha-D-glucosyltransferase (r437)
   Glycogen_C24H42O21 + Orthophosphate_H3PO4 -> alpha-D-Glucose-1-phosphate  (cytoplasm)
   Genes: PAS_chr2-1_0173

256. 1,4-alpha-D-Glucan:orthophosphate alpha-D-glucosyltransferase (r438)
   Starch + Orthophosphate_H3PO4 -> Amylose + D-Glucose 1-phosphate_C6H13O9P  (cytoplasm)
   Genes: PAS_chr2-1_0173

257. 1,4-alpha-D-Glucan:1,4-alpha-D-glucan 4-alpha-D-glycosyltransferase (r462)
   Amylose + alpha-D-Glucose_C6H12O6 -> Maltose_C12H22O11  (cytoplasm)
   Genes: PAS_chr2-2_0437

258. maltose glucohydrolase (r758)
   Maltose_C12H22O11 + H2O_H2O -> 2 alpha-D-Glucose_C6H12O6  (cytoplasm)

259. GDP:D-mannose-1-phosphate guanylyltransferase (r635)
   GDP_C10H15N5O11P2 + D-Mannose 1-phosphate_C6H13O9P <-> Orthophosphate_H3PO4 + GDP-mannose_C16H25N5O16P2  (cytoplasm)
   Genes: PAS_chr2-1_0093 or PAS_chr3_0870

260. DPM1 (r465)
   GDP-mannose_C16H25N5O16P2 + Dolichyl phosphate -> GDP_C10H15N5O11P2 + Dolichyl phosphate D-mannose  (cytoplasm)
   Genes: PAS_chr1-1_0459

261. 2'-Deoxyguanosine 5'-diphosphate:oxidized-thioredoxin (r141)
   GDP_C10H15N5O11P2 + Thioredoxin_C10H14N4O4S2R4 -> Thioredoxin disulfide_C10H12N4O4S2R4 + dGDP_C10H15N5O10P2 + H2O_H2O  (cytoplasm)
   Genes: (PAS_chr1-1_0282 and PAS_chr4_0197) or PAS_chr2-1_0209

262. ATPase (r821)
   ATP_C10H16N5O13P3 + H2O_H2O -> ADP_C10H15N5O10P2 + Orthophosphate_H3PO4  (cytoplasm)
   Genes: PAS_chr1-1_0087 or PAS_chr1-1_0187 or PAS_chr1-4_0051 or PAS_chr1-4_0118 or PAS_FragB_0039 or PAS_chr2-2_0287 or PAS_chr2-2_0128 or PAS_chr3_0219 or PAS_chr3_0224 or PAS_chr3_0496 or PAS_chr3_0545 or PAS_chr4_0109 or PAS_chr4_0143 or PAS_chr4_0241 or PAS_chr4_0279 or PAS_chr4_0405 or PAS_chr4_0552

263. L-Asparagine amidohydrolase (r780)
   L-Asparagine_C4H8N2O3 + H2O_H2O -> L-Aspartate_C4H7NO4 + NH3_NH3  (cytoplasm)
   Genes: PAS_chr3_0591 or PAS_chr2-2_0481

264. L-Citrulline:L-aspartate ligase (AMP-forming) (r1065)
   ATP_C10H16N5O13P3 + L-Citrulline_C6H13N3O3 + L-Aspartate_C4H7NO4 -> N-(L-Arginino)succinate_C10H18N4O6 + Diphosphate_P2H4O7 + AMP_C10H14N5O7P  (cytoplasm)
   Genes: PAS_chr3_0216

265. 2-(Nomega-L-arginino)succinate arginine-lyase (fumarate-forming) (r961)
   N-(L-Arginino)succinate_C10H18N4O6 -> Fumarate_C4H4O4 + L-Arginine_C6H14N4O2  (cytoplasm)
   Genes: PAS_chr1-1_0389

266. L-Arginine amidinohydrolase (r801)
   L-Arginine_C6H14N4O2 + H2O_H2O -> L-Ornithine_C5H12N2O2 + Urea_CH4N2O  (cytoplasm)
   Genes: PAS_chr2-2_0288 or PAS_chr4_0684

267. Carbamoyl-phosphate:L-ornithine carbamoyltransferase (r316)
   Carbamoyl phosphate_CH4NO5P + L-Ornithine_C5H12N2O2 -> L-Citrulline_C6H13N3O3 + Orthophosphate_H3PO4  (cytoplasm)
   Genes: PAS_chr3_0623

268. L-ornithine carboxy-lyase (putrescine-forming) (r853)
   L-Ornithine_C5H12N2O2 -> Putrescine_C4H12N2 + CO2_CO2  (cytoplasm)
   Genes: PAS_chr3_0417

269. Urea:carbon-dioxide ligase (ADP-forming) (r1066)
   ATP_C10H16N5O13P3 + Urea_CH4N2O + CO2_CO2 -> Urea-1-carboxylate_C2H4N2O3 + ADP_C10H15N5O10P2 + Orthophosphate_H3PO4  (cytoplasm)
   Genes: PAS_chr4_0173

270. urea-1-carboxylate amidohydrolase (r793)
   Urea-1-carboxylate_C2H4N2O3 + H2O_H2O -> 2 NH3_NH3 + 2 CO2_CO2  (cytoplasm)
   Genes: PAS_chr4_0173

271. (1R,2S)-1-hydroxybutane-1,2,4-tricarboxylate:NAD+ oxidoreductase (r84)
   Oxaloglutarate_C7H8O7 <-> 2-Oxoadipate_C6H8O5 + CO2_CO2  (cytoplasm)
   Genes: PAS_chr2-2_0168

272. (3S)-3-Methyl-2-oxopentanoate carboxy-lyase (r870)
   (S)-3-Methyl-2-oxopentanoic acid_C6H10O3 <-> 2-Methylbutanal_C5H10O + CO2_CO2  (cytoplasm)
   Genes: PAS_chr1-1_0360

273. 1-(5-Phospho-D-ribosyl)-5-amino-4-imidazolecarboxylate carboxy-lyase (r854)
   1-(5-Phospho-D-ribosyl)-5-amino-4-imidazolecarboxylate_C9H14N3O9P <-> Aminoimidazole ribotide_C8H14N3O7P + CO2_CO2  (cytoplasm)
   Genes: PAS_chr3_0085

274. hydrogen-carbonate:L-glutamine amido-ligase (ADP-forming, (r1074)
   2 ATP_C10H16N5O13P3 + L-Glutamine_C5H10N2O3 + H2O_H2O + CO2_CO2 -> L-Glutamate_C5H9NO4 + Carbamoyl phosphate_CH4NO5P + 2 ADP_C10H15N5O10P2 + Orthophosphate_H3PO4  (cytoplasm)
   Genes: PAS_chr3_0799 and PAS_chr4_0138

275. L-Glutamate:tRNA(Glu) ligase (AMP-forming) (r1016)
   ATP_C10H16N5O13P3 + L-Glutamate_C5H9NO4 + tRNA(Glu) -> Diphosphate_P2H4O7 + L-Glutamyl-tRNA(Glu) + AMP_C10H14N5O7P  (cytoplasm)
   Genes: PAS_chr1-4_0598

276. AMP aminohydrolase (r816)
   H2O_H2O + AMP_C10H14N5O7P -> NH3_NH3 + IMP_C10H13N4O8P  (cytoplasm)
   Genes: PAS_c121_0009

277. IMP:NAD+ oxidoreductase (r35)
   NAD+_C21H28N7O14P2 + IMP_C10H13N4O8P + H2O_H2O -> NADH_C21H29N7O14P2 + H+_H + Xanthosine 5'-phosphate_C10H13N4O9P  (cytoplasm)

278. glutathione:NAD+ oxidoreductase (r280)
   H+_H + Glutathione disulfide_C20H32N6O12S2 + NADPH_C21H30N7O17P3 -> 2 Glutathione_C10H17N3O6S + NADP+_C21H29N7O17P3  (cytoplasm)
   Genes: PAS_chr3_1011

279. S-Formylglutathione hydrolase (r688)
   H2O_H2O + S-Formylglutathione_C11H17N3O7S <-> Formate_CH2O2 + Glutathione_C10H17N3O6S  (cytoplasm)
   Genes: PAS_chr3_0867

280. Formate:tetrahydrofolate ligase (ADP-forming) (r1063)
   ATP_C10H16N5O13P3 + Formate_CH2O2 + Tetrahydrofolate_C19H23N7O6 -> ADP_C10H15N5O10P2 + 10-Formyltetrahydrofolate_C20H23N7O7 + Orthophosphate_H3PO4  (cytoplasm)
   Genes: PAS_chr1-4_0632

281. 10-Formyltetrahydrofolate:5'-phosphoribosylglycinamide (r310)
   10-Formyltetrahydrofolate_C20H23N7O7 + 5'-Phosphoribosylglycinamide_C7H15N2O8P -> Tetrahydrofolate_C19H23N7O6 + 5'-Phosphoribosyl-N-formylglycinamide_C8H15N2O9P  (cytoplasm)

282. 5,10-Methylenetetrahydrofolate:glycine hydroxymethyltransferase (r304)
   Glycine_C2H5NO2 + 5,10-Methylenetetrahydrofolate_C20H23N7O6 + H2O_H2O <-> L-Serine_C3H7NO3 + Tetrahydrofolate_C19H23N7O6  (cytoplasm)
   Genes: PAS_chr4_0415

283. Acetyl-CoA:L-serine O-acetyltransferase (r381)
   L-Serine_C3H7NO3 + Acetyl-CoA_C23H38N7O17P3S -> O-Acetyl-L-serine_C5H9NO4 + CoA_C21H36N7O16P3S  (cytoplasm)

284. O3-acetyl-L-serine:hydrogen-sulfide (r506)
   O-Acetyl-L-serine_C5H9NO4 + Hydrogen sulfide_H2S -> L-Cysteine_C3H7NO2S + Acetate_C2H4O2  (cytoplasm)
   Genes: PAS_chr1-3_0273

285. L-Cysteine:tRNA(Cys) ligase (AMP-forming) (r1013)
   ATP_C10H16N5O13P3 + L-Cysteine_C3H7NO2S + tRNA(Cys) -> Diphosphate_P2H4O7 + L-Cysteinyl-tRNA(Cys) + AMP_C10H14N5O7P  (cytoplasm)
   Genes: PAS_chr1-4_0514

286. FAB, polymerization of nucleotides (r1103)
   7.374 ATP_C10H16N5O13P3 + 0.584 GMP_C10H14N5O8P + 1.182 UMP_C9H13N2O9P + 0.569 CMP_C9H14N3O8P + 7.374 H2O_H2O + 0.737 AMP_C10H14N5O7P -> FABrna + 7.374 ADP_C10H15N5O10P2 + 7.374 Orthophosphate_H3PO4  (cytoplasm)

287. FAB biosynthesis (r1102)
   0.997 FABaa + 0.0029 FABrna + 2.8e-05 FABdna -> FAB  (cytoplasm)

288. Biomass formation (r1187)
   40.7 ATP_C10H16N5O13P3 + 0.002 Zymosterol_C27H44O + 0.0388 Ergosterol_C28H44O + 0.0007 Episterol_C28H46O + 0.0007 Fecosterol_C28H46O + 0.0002 Lanosterol_C30H50O + 0.33208 L-Alanine_C3H7NO2 + 0.2689 L-Glutamate_C5H9NO4 + 0.15382 L-Aspartate_C4H7NO4 + 0.19585 L-Arginine_C6H14N4O2 + 0.15382 L-Asparagine_C4H8N2O3 + 0.2689 L-Glutamine_C5H10N2O3 + 0.040222 L-Ornithine_C5H12N2O2 + 0.13623 L-Proline_C5H9NO2 + 0.22237 L-Lysine_C6H14N2O2 + 0.24035 Glycine_C2H5NO2 + 0.20297 L-Valine_C5H11NO2 + 0.24287 L-Leucine_C6H13NO2 + 0.14544 L-Isoleucine_C6H13NO2 + 1.701 1,3-beta-D-Glucan + 0.10532 L-Phenylalanine_C9H11NO2 + 0.074636 L-Tyrosine_C9H11NO3 + 0.22018 L-Serine_C3H7NO3 + 0.0096 alpha,alpha-Trehalose_C12H22O11 + 0.046031 L-Tryptophan_C11H12N2O2 + 0.19541 L-Threonine_C4H9NO3 + 0.1689 Glycogen_C24H42O21 + 0.0057539 L-Cysteine_C3H7NO2S + 0.024879 L-Methionine_C5H11NO2S + 0.051 GMP_C10H14N5O8P + 0.00082 dGMP_C10H14N5O7P + 0.00118 dAMP_C10H14N5O6P + 0.067 UMP_C9H13N2O9P + 0.05 CMP_C9H14N3O8P + 0.00082 dCMP_C9H14N3O7P + 0.00118 dTMP_C10H15N2O8P + 0.20522 (9Z,12Z,15Z)-Octadecatrienoic acid_C18H30O2 + 0.05984 L-Histidine_C6H9N3O2 + 40.7 H2O_H2O + 0.16654 Hexadecanoic acid_C16H32O2 + 0.03292 Octadecanoic acid_C18H36O2 + 0.05956 (9Z)-Hexadecenoic acid_C16H30O2 + 0.33054 (9Z)-Octadecenoic acid_C18H34O2 + 0.20522 (9Z,12Z)-Octadecadienoic acid_C18H32O2 + 0.001 1,2-Diacyl-sn-glycerol 3-phosphate_C5H7O8PR2 + 0.001 Phosphatidylserine_C8H12NO10PR2 + 0.002 Cardiolipin_C13H18O17P2R4 + 0.064 Phosphatidylethanolamine_C7H12NO8PR2 + 0.116 Phosphatidylcholine_C10H18NO8PR2 + 0.003 1-Phosphatidyl-D-myo-inositol_C11H17O13PR2 + 0.051 AMP_C10H14N5O7P -> Biomass + 40.7 ADP_C10H15N5O10P2 + 40.7 Orthophosphate_H3PO4  (cytoplasm)

289. (5-L-Glutamyl)-L-amino-acid 5-glutamyltransferase (cyclizing) (r418)
   gamma-L-Glutamyl-L-cysteine_C8H14N2O5S <-> L-Cysteine_C3H7NO2S + 5-Oxoproline_C5H7NO3  (cytoplasm)

290. L-glutamate:L-cysteine gamma-ligase (ADP-forming) (r1054)
   ATP_C10H16N5O13P3 + L-Glutamate_C5H9NO4 + L-Cysteine_C3H7NO2S -> ADP_C10H15N5O10P2 + Orthophosphate_H3PO4 + gamma-L-Glutamyl-L-cysteine_C8H14N2O5S  (cytoplasm)
   Genes: PAS_chr1-1_0184

291. gamma-L-glutamyl-L-cysteine:glycine ligase (ADP-forming) (r1055)
   ATP_C10H16N5O13P3 + Glycine_C2H5NO2 + gamma-L-Glutamyl-L-cysteine_C8H14N2O5S -> ADP_C10H15N5O10P2 + Orthophosphate_H3PO4 + Glutathione_C10H17N3O6S  (cytoplasm)
   Genes: PAS_chr1-4_0496

292. S-(hydroxymethyl)glutathione synthase (r966)
   Glutathione_C10H17N3O6S + Formaldehyde_CH2O -> S-(Hydroxymethyl)glutathione_C11H19N3O7S  (cytoplasm)
   Genes: PAS_chr2-1_0313

293. S-(hydroxymethyl)glutathione dehydrogenase (r44)
   NAD+_C21H28N7O14P2 + S-(Hydroxymethyl)glutathione_C11H19N3O7S -> NADH_C21H29N7O14P2 + H+_H + S-Formylglutathione_C11H17N3O7S  (cytoplasm)
   Genes: PAS_chr3_1028

294. (R)-Pantoate:NADP+ 2-oxidoreductase (r31)
   2-Dehydropantoate_C6H10O4 + H+_H + NADPH_C21H30N7O17P3 -> (R)-Pantoate_C6H12O4 + NADP+_C21H29N7O17P3  (cytoplasm)
   Genes: PAS_chr4_0968

295. (R)-Pantoate:beta-alanine ligase (AMP-forming) (r1051)
   ATP_C10H16N5O13P3 + beta-Alanine_C3H7NO2 + (R)-Pantoate_C6H12O4 -> Diphosphate_P2H4O7 + Pantothenate_C9H17NO5 + AMP_C10H14N5O7P  (cytoplasm)
   Genes: PAS_chr1-4_0198

296. ATP:pantothenate 4'-phosphotransferase (r573)
   ATP_C10H16N5O13P3 + Pantothenate_C9H17NO5 -> D-4'-Phosphopantothenate_C9H18NO8P + ADP_C10H15N5O10P2  (cytoplasm)
   Genes: PAS_chr1-1_0324

297. (R)-4'-Phosphopantothenate:L-cysteine ligase (r1056)
   ATP_C10H16N5O13P3 + D-4'-Phosphopantothenate_C9H18NO8P + L-Cysteine_C3H7NO2S -> (R)-4'-Phosphopantothenoyl-L-cysteine_C12H23N2O9PS + Diphosphate_P2H4O7 + AMP_C10H14N5O7P  (cytoplasm)
   Genes: PAS_chr2-2_0204

298. N-[(R)-4'-Phosphopantothenoyl]-L-cysteine carboxy-lyase (r858)
   (R)-4'-Phosphopantothenoyl-L-cysteine_C12H23N2O9PS -> Pantetheine 4'-phosphate_C11H23N2O7PS + CO2_CO2  (cytoplasm)
   Genes: PAS_chr2-1_0871 or PAS_chr3_1031

299. Dephospho-CoA nucleotidohydrolase (r838)
   ATP_C10H16N5O13P3 + Pantetheine 4'-phosphate_C11H23N2O7PS -> Dephospho-CoA_C21H35N7O13P2S + Diphosphate_P2H4O7  (cytoplasm)

300. ATP:dephospho-CoA 3'-phosphotransferase (r566)
   ATP_C10H16N5O13P3 + Dephospho-CoA_C21H35N7O13P2S -> ADP_C10H15N5O10P2 + CoA_C21H36N7O16P3S  (cytoplasm)
   Genes: PAS_chr4_0477

301. acetyl-CoA:D-glucosamine-6-phosphate N-acetyltransferase (r390)
   D-Glucosamine 6-phosphate_C6H14NO8P + Acetyl-CoA_C23H38N7O17P3S <-> N-Acetyl-D-glucosamine 6-phosphate_C8H16NO9P + CoA_C21H36N7O16P3S  (cytoplasm)
   Genes: PAS_chr4_0060

302. N-Acetyl-D-glucosamine 1-phosphate 1,6-phosphomutase (r991)
   N-Acetyl-D-glucosamine 6-phosphate_C8H16NO9P <-> N-Acetyl-alpha-D-glucosamine 1-phosphate_C8H16NO9P  (cytoplasm)
   Genes: PAS_chr1-1_0067

303. CoA:apo-[acyl-carrier-protein] pantetheinephosphotransferase (r666)
   Apo-[acyl-carrier-protein] + CoA_C21H36N7O16P3S -> Adenosine 3',5'-bisphosphate_C10H15N5O10P2 + Acyl-carrier protein_HSR  (cytoplasm)
   Genes: PAS_chr1-3_0190

304. Adenosine 3',5'-bisphosphate 3'-phosphohydrolase (r733)
   Adenosine 3',5'-bisphosphate_C10H15N5O10P2 + H2O_H2O -> Orthophosphate_H3PO4 + AMP_C10H14N5O7P  (cytoplasm)
   Genes: PAS_chr2-1_0547

305. [Acyl-carrier-protein] 4'-pantetheine-phosphohydrolase (r740)
   H2O_H2O + Acyl-carrier protein_HSR -> Pantetheine 4'-phosphate_C11H23N2O7PS + Apo-[acyl-carrier-protein]  (cytoplasm)

306. acetyl-CoA:[acyl-carrier-protein] S-acetyltransferase (r387)
   Acetyl-CoA_C23H38N7O17P3S + Acyl-carrier protein_HSR -> CoA_C21H36N7O16P3S + Acetyl-[acyl-carrier protein]_C2H3OSR  (cytoplasm)
   Genes: PAS_chr1-4_0295 and PAS_chr1-1_0008

307. Malonyl-CoA:[acyl-carrier-protein] S-malonyltransferase (r388)
   Acyl-carrier protein_HSR + Malonyl-CoA_C24H38N7O19P3S <-> CoA_C21H36N7O16P3S + Malonyl-[acyl-carrier protein]_C3H3O3SR  (cytoplasm)
   Genes: PAS_chr1-4_0295 and PAS_chr1-1_0008

308. Palmitate:CoA ligase (AMP-forming) (r1047)
   ATP_C10H16N5O13P3 + CoA_C21H36N7O16P3S + Hexadecanoic acid_C16H32O2 -> Diphosphate_P2H4O7 + Palmitoyl-CoA_C37H66N7O17P3S + AMP_C10H14N5O7P  (cytoplasm)
   Genes: PAS_chr2-1_0785 or PAS_chr4_0352 or PAS_chr1-4_0080

309. Palmitoyl-acp hydrolase (r697)
   H2O_H2O + Palmitoyl-CoA_C37H66N7O17P3S -> CoA_C21H36N7O16P3S + Hexadecanoic acid_C16H32O2  (cytoplasm)
   Genes: PAS_chr2-2_0107

310. Palmitate:CoA ligase (AMP-forming) (r1048)
   ATP_C10H16N5O13P3 + CoA_C21H36N7O16P3S + Octadecanoic acid_C18H36O2 -> Diphosphate_P2H4O7 + Octadecanoyl-CoA + AMP_C10H14N5O7P  (cytoplasm)
   Genes: PAS_chr2-1_0785 or PAS_chr4_0352 or PAS_chr1-4_0080

311. Palmitoyl-CoA:L-serine C-palmitoyltransferase (decarboxylating) (r401)
   L-Serine_C3H7NO3 + Octadecanoyl-CoA -> 3-Dehydrosphinganine(C20:1) + CoA_C21H36N7O16P3S + CO2_CO2  (cytoplasm)
   Genes: PAS_chr3_0733 and PAS_FragB_0040

312. sphinganine:NADP+ 3-oxidoreductase (r27)
   3-Dehydrosphinganine(C20:1) + NADPH_C21H30N7O17P3 -> NADP(+) + Sphinganine(C20:1)  (cytoplasm)
   Genes: PAS_chr1-4_0149

313. Sphinganine(C20:1), NADPH: oxygen oxidoreductase (r109)
   Sphinganine(C20:1) + Oxygen_O2 + H+_H + NADPH_C21H30N7O17P3 <-> Phytosphingosine(C20:1) + H2O_H2O + NADP+_C21H29N7O17P3  (cytoplasm)
   Genes: PAS_chr3_0939

314. Tetracosanoyl-CoA:Sphinganine(C20:1) N-acyltransferase (r372)
   Phytosphingosine(C20:1) + Tetracosanoyl-CoA_C45H82N7O17P3S -> Phytoceramide(C20:C24) + CoA_C21H36N7O16P3S  (cytoplasm)
   Genes: PAS_chr1-1_0358 or PAS_chr2-2_0193

315. Phytoceramide(C20:C24) amidohydrolase (r790)
   Phytoceramide(C20:C24) + H2O_H2O <-> Phytosphingosine(C20:1)  (cytoplasm)
   Genes: PAS_chr2-2_0252 or PAS_c034_0025

316. Hexacosanoyl-CoA:Sphinganine(C20:1) N-acyltransferase (r373)
   Phytosphingosine(C20:1) + Hexacosanoyl-CoA -> Phytoceramide(C20:C26) + CoA_C21H36N7O16P3S  (cytoplasm)
   Genes: PAS_chr1-1_0358 or PAS_chr2-2_0193

317. Phytoceramide(C20:C24) amidohydrolase (r788)
   Phytoceramide(C20:C26) + H2O_H2O <-> Phytosphingosine(C20:1)  (cytoplasm)
   Genes: PAS_chr2-2_0252 or PAS_c034_0025